One subsystem of AGORA2 Staphylococcus aureus M1257, a genome-scale metabolic model of Staphylococcus aureus M1257, version 2.01: 5 reactions and 3 genes.

- Water + Sucrose 6-phosphate -> D-Fructose + D-Glucose 6-phosphate in the cytosol. beta-fructofuranosidase (EC 3.2.1.26), no gene assigned.
- Water + Maltose -> 2 D-glucose in the cytosol. Alpha-Glucosidase (EC 3.2.1.20), encoded by U7I_RS10990.
- Water + Maltose 6-phosphate -> D-Glucose 6-phosphate + D-glucose in the cytosol. maltose-6-phosphate hydrolase (EC 3.2.1.122), no gene assigned.
- Acetyl-CoA + Maltose <-> Acetyl-maltose + Coenzyme A in the cytosol. maltose O-acetyltransferase (EC 2.3.1.79), encoded by U7I_RS16225.
- Water + alpha,alpha-Trehalose 6-phosphate -> D-Glucose 6-phosphate + D-glucose in the cytosol. trehalose-6-phosphate hydrolase (EC 3.2.1.93), encoded by U7I_RS05925.

Genes: U7I_RS10990, U7I_RS16225, U7I_RS05925

Subsystem: Starch and sucrose metabolism